Pathway: Metabolic pathways - Alteromonas mediterranea 615 (part 6 of 7)
KEGG pathway amh01100
Organism: Alteromonas mediterranea 615 (Prokaryotes > Bacteria > other Gammaproteobacteria > Alteromonas)
Derived from the reference map by orthology, which does not show that the pathway is active here.

## Further reactions
Folate <=> Tetrahydrofolate. Tetrahydrofolate + 2 NADP+ <=> Folate + 2 NADPH + 2 H+ (R00940, EC 1.5.1.3). Catalysed by dihydrofolate reductase: I633_02980.
Dihydrofolate <=> Folate. Dihydrofolate + NADP+ <=> Folate + NADPH + H+ (R02236, EC 1.5.1.3). Catalysed by dihydrofolate reductase: I633_02980.
L-Methionine <=> Methanethiol. O-Acetyl-L-homoserine + Methanethiol <=> L-Methionine + Acetate (R00651, EC 2.5.1.49). Catalysed by O-acetylhomoserine (thiol)-lyase: I633_11810.
Thiosulfate <=> Sulfite. Thiosulfate + Cyanide ion <=> Sulfite + Thiocyanate (R01931, EC 2.8.1.1). Catalysed by thiosulfate/3-mercaptopyruvate sulfurtransferase: I633_11255; thiosulfate sulfurtransferase: I633_00365; thiosulfate sulfurtransferase: I633_16265.
P1,P4-Bis(5'-adenosyl)tetraphosphate <=> ADP. P1,P4-Bis(5'-adenosyl)tetraphosphate + H2O <=> 2 ADP (R00125, EC 3.6.1.41). Catalysed by bis(5'-nucleosyl)-tetraphosphatase (symmetrical): apaH (I633_03725).
AMP <=> Adenine. AMP + H2O <=> Adenine + D-Ribose 5-phosphate (R00182, EC 3.2.2.4). Catalysed by pyrimidine/purine-5'-nucleotide nucleosidase: I633_04875.
Adenosine <=> Adenine. Adenosine + Orthophosphate <=> Adenine + alpha-D-Ribose 1-phosphate (R01561, EC 2.4.2.1). Catalysed by purine-nucleoside/S-methyl-5'-thioadenosine phosphorylase / adenosine deaminase: I633_13645.
AMP <=> Adenine. AMP + Diphosphate <=> Adenine + 5-Phospho-alpha-D-ribose 1-diphosphate (R00190, EC 2.4.2.7). Catalysed by adenine phosphoribosyltransferase: I633_13585.
ATP <=> 3',5'-Cyclic AMP. ATP <=> 3',5'-Cyclic AMP + Diphosphate (R00089, EC 4.6.1.1). Catalysed by adenylate cyclase: I633_02145, I633_09600; adenylate cyclase, class 1: I633_14940.
3',5'-Cyclic AMP <=> AMP. 3',5'-Cyclic AMP + H2O <=> AMP (R00191, EC 3.1.4.53). Catalysed by 3',5'-cyclic-AMP phosphodiesterase: I633_03210.
dATP <=> dADP. dATP + Pyruvate <=> dADP + Phosphoenolpyruvate (R01138, EC 2.7.1.40). Catalysed by pyruvate kinase: I633_12600.
dAMP <=> Deoxyadenosine. dAMP + H2O <=> Deoxyadenosine + Orthophosphate (R02088, EC 3.1.3.89). Catalysed by 5'-deoxynucleotidase: I633_12015, I633_12095, I633_12465.
ATP <=> dATP. ATP + Formate <=> dATP + CO2 + H2O (R11634, EC 1.1.98.6). Catalysed by ribonucleoside-triphosphate reductase (formate): I633_20060.
L-Methionine <=> L-Methionine S-oxide. L-Methionine + Thioredoxin disulfide + H2O <=> L-Methionine S-oxide + Thioredoxin (R02025, EC 1.8.4.14). Catalysed by L-methionine (R)-S-oxide reductase: I633_10765.
Cob(I)yrinate a,c diamide <=> Adenosyl cobyrinate a,c diamide. Cob(I)yrinate a,c diamide + ATP <=> Adenosyl cobyrinate a,c diamide + Triphosphate (R05220, EC 2.5.1.17). Catalysed by cob(I)alamin adenosyltransferase: I633_08510.
1-(5'-Phosphoribosyl)-5-amino-4-imidazolecarboxamide <=> 5-Amino-4-imidazolecarboxyamide. 1-(5'-Phosphoribosyl)-5-amino-4-imidazolecarboxamide + Diphosphate <=> 5-Amino-4-imidazolecarboxyamide + 5-Phospho-alpha-D-ribose 1-diphosphate (R04378, EC 2.4.2.7). Catalysed by adenine phosphoribosyltransferase: I633_13585.
Hypoxanthine <=> Adenine. Adenine + H2O <=> Hypoxanthine + Ammonia (R01244, EC 3.5.4.2). Catalysed by adenine deaminase: I633_08150.
Dimethylallyl diphosphate <=> tRNA containing 6-isopentenyladenosine. Dimethylallyl diphosphate + tRNA adenine <=> Diphosphate + tRNA containing 6-isopentenyladenosine (R01122, EC 2.5.1.75). Catalysed by tRNA dimethylallyltransferase: I633_19375.
3-Methyl-2-oxobutanoic acid <=> L-Valine. L-Valine + Pyruvate <=> 3-Methyl-2-oxobutanoic acid + L-Alanine (R01215, EC 2.6.1.66). Catalysed by alanine-synthesizing transaminase: I633_12005.
3-Methyl-2-oxobutanoic acid <=> L-Valine. L-Valine + H2O + NAD+ <=> 3-Methyl-2-oxobutanoic acid + Ammonia + NADH + H+ (R01434, EC 1.4.1.9). Catalysed by leucine dehydrogenase: I633_05880.
3-Methyl-2-oxobutanoic acid <=> [Dihydrolipoyllysine-residue (2-methylpropanoyl)transferase] S-(2-methylpropanoyl)dihydrolipoyllysine. 3-Methyl-2-oxobutanoic acid + Enzyme N6-(lipoyl)lysine <=> [Dihydrolipoyllysine-residue (2-methylpropanoyl)transferase] S-(2-methylpropanoyl)dihydrolipoyllysine + CO2 (R01701, EC 1.2.4.4). Catalysed by 2-oxoisovalerate dehydrogenase E1 component subunit alpha: I633_10700; 2-oxoisovalerate dehydrogenase E1 component subunit beta: I633_10705.
2-Oxobutanoate <=> 2-(alpha-Hydroxypropyl)thiamine diphosphate. 2-Oxobutanoate + Thiamin diphosphate <=> 2-(alpha-Hydroxypropyl)thiamine diphosphate + CO2 (R10996, EC 1.2.4.4). Catalysed by 2-oxoisovalerate dehydrogenase E1 component subunit alpha: I633_10700; 2-oxoisovalerate dehydrogenase E1 component subunit beta: I633_10705.
2-(alpha-Hydroxypropyl)thiamine diphosphate <=> Enzyme N6-(S-propyldihydrolipoyl)lysine. 2-(alpha-Hydroxypropyl)thiamine diphosphate + Enzyme N6-(lipoyl)lysine <=> Enzyme N6-(S-propyldihydrolipoyl)lysine + Thiamin diphosphate (R10997, EC 1.2.4.4). Catalysed by 2-oxoisovalerate dehydrogenase E1 component subunit alpha: I633_10700; 2-oxoisovalerate dehydrogenase E1 component subunit beta: I633_10705.
(S)-3-Methyl-2-oxopentanoic acid <=> L-Isoleucine. L-Isoleucine + NAD+ + H2O <=> (S)-3-Methyl-2-oxopentanoic acid + Ammonia + NADH + H+ (R02196, EC 1.4.1.9). Catalysed by leucine dehydrogenase: I633_05880.
(S)-3-Methyl-2-oxopentanoic acid <=> [Dihydrolipoyllysine-residue (2-methylpropanoyl)transferase] S-(2-methylbutanoyl)dihydrolipoyllysine. (S)-3-Methyl-2-oxopentanoic acid + Enzyme N6-(lipoyl)lysine <=> [Dihydrolipoyllysine-residue (2-methylpropanoyl)transferase] S-(2-methylbutanoyl)dihydrolipoyllysine + CO2 (R04225, EC 1.2.4.4). Catalysed by 2-oxoisovalerate dehydrogenase E1 component subunit alpha: I633_10700; 2-oxoisovalerate dehydrogenase E1 component subunit beta: I633_10705.
(S)-2-Methylbutanoyl-CoA <=> [Dihydrolipoyllysine-residue (2-methylpropanoyl)transferase] S-(2-methylbutanoyl)dihydrolipoyllysine. (S)-2-Methylbutanoyl-CoA + Enzyme N6-(dihydrolipoyl)lysine <=> CoA + [Dihydrolipoyllysine-residue (2-methylpropanoyl)transferase] S-(2-methylbutanoyl)dihydrolipoyllysine (R03174, EC 2.3.1.168). Catalysed by 2-oxoisovalerate dehydrogenase E2 component (dihydrolipoyl transacylase): I633_10710.
alpha-D-Glucose <=> D-Fructose (R00878, EC 5.3.1.5). Catalysed by xylose isomerase: I633_20790.
D-Fructose <=> D-Fructose 6-phosphate. ATP + D-Fructose <=> ADP + D-Fructose 6-phosphate (R00760, EC 2.7.1.4). Catalysed by fructokinase: I633_19275.
D-Fructose 1-phosphate <=> Glycerone phosphate. D-Fructose 1-phosphate <=> Glycerone phosphate + D-Glyceraldehyde (R02568, EC 4.1.2.13). Catalysed by fructose-bisphosphate aldolase, class I: I633_04200.
alpha-D-Glucose <=> beta-D-Glucose (R01602, EC 5.1.3.3). Catalysed by aldose 1-epimerase: I633_20805.
beta-D-Glucose <=> beta-D-Glucose 6-phosphate. ATP + beta-D-Glucose <=> ADP + beta-D-Glucose 6-phosphate (R01600, EC 2.7.1.2). Catalysed by glucokinase: I633_12575.
alpha-D-Glucose 6-phosphate <=> alpha-D-Glucose. Protein N(pi)-phospho-L-histidine + D-Glucose <=> Protein histidine + alpha-D-Glucose 6-phosphate (R02738, EC 2.7.1.199). Catalysed by sugar PTS system EIIA component: I633_07965.
CTP <=> CMP. CTP + H2O <=> CMP + Diphosphate (R00515, EC 3.6.1.-). Catalysed by nucleoside triphosphate pyrophosphatase: I633_01520.
CMP <=> Cytosine. CMP + H2O <=> Cytosine + D-Ribose 5-phosphate (R00510, EC 3.2.2.10). Catalysed by pyrimidine/purine-5'-nucleotide nucleosidase: I633_04875.
Cytidine <=> Uridine. Cytidine + H2O <=> Uridine + Ammonia (R01878, EC 3.5.4.5). Catalysed by cytidine deaminase: I633_10110.
CMP <=> Cytidine. ATP + Cytidine <=> ADP + CMP (R00513, EC 2.7.1.48). Catalysed by uridine kinase: I633_17930.
CMP <=> Cytidine. UTP + Cytidine <=> UDP + CMP (R00516). Catalysed by uridine kinase: I633_17930.
CMP <=> Cytidine. GTP + Cytidine <=> GDP + CMP (R00517, EC 2.7.1.48). Catalysed by uridine kinase: I633_17930.
CMP <=> Cytidine. dATP + Cytidine <=> dADP + CMP (R01548). Catalysed by uridine kinase: I633_17930.
CMP <=> Cytidine. dGTP + Cytidine <=> dGDP + CMP (R02091). Catalysed by uridine kinase: I633_17930.
CMP <=> Cytidine. dCTP + Cytidine <=> dCDP + CMP (R02371). Catalysed by uridine kinase: I633_17930.
CMP <=> Cytidine. dUTP + Cytidine <=> dUDP + CMP (R02372). Catalysed by uridine kinase: I633_17930.
CDP <=> CMP. ATP + CMP <=> ADP + CDP (R00512, EC 2.7.4.25). Catalysed by CMP/dCMP kinase: I633_11440.
dCTP <=> dUTP. dCTP + H2O <=> dUTP + Ammonia (R02325, EC 3.5.4.13). Catalysed by dCTP deaminase: dcd (I633_12870).
dUDP <=> dUMP. ATP + dUMP <=> ADP + dUDP (R02098, EC 2.7.4.9). Catalysed by dTMP kinase: tmk.
dUTP <=> UTP. UTP + Formate <=> dUTP + CO2 + H2O (R11635, EC 1.1.98.6). Catalysed by ribonucleoside-triphosphate reductase (formate): I633_20060.
CTP <=> dCTP. CTP + Formate <=> dCTP + CO2 + H2O (R11636, EC 1.1.98.6). Catalysed by ribonucleoside-triphosphate reductase (formate): I633_20060.
Glutaconyl-1-CoA <=> Crotonoyl-CoA. Glutaconyl-1-CoA <=> Crotonoyl-CoA + CO2 (R03028, EC 1.3.8.6, 7.2.4.5). Catalysed by carboxybiotin decarboxylase: I633_05800.
L-Serine <=> D-Serine (R00589, EC 5.1.1.10). Catalysed by amino-acid racemase: I633_20895.
L-Serine <=> Dehydroalanine. L-Serine <=> Dehydroalanine + H2O (R00590, EC 4.3.1.17). Catalysed by L-serine dehydratase: I633_10660.
L-Serine <=> 5,10-Methylenetetrahydromethanopterin. L-Serine + 5,6,7,8-Tetrahydromethanopterin <=> 5,10-Methylenetetrahydromethanopterin + Glycine + H2O (R09099, EC 2.1.2.1). Catalysed by glycine hydroxymethyltransferase: glyA.
Chitobiose <=> N-Acetyl-D-glucosamine. Chitobiose + H2O <=> 2 N-Acetyl-D-glucosamine (R00022, EC 3.2.1.52). Catalysed by beta-N-acetylhexosaminidase: I633_08505.
Heme <=> Heme O. Heme + H2O + trans,trans-Farnesyl diphosphate <=> Heme O + Diphosphate (R07411, EC 2.5.1.141). Catalysed by heme o synthase: I633_20210, I633_20930.
Heme O <=> Heme A. Heme O + H2O + 2 Acceptor <=> Heme A + 2 Reduced acceptor (R07412, EC 1.17.99.9). Catalysed by heme a synthase: I633_20935.
L-Proline <=> Hydroxyproline. L-Proline + 2-Oxoglutarate + Oxygen <=> Hydroxyproline + Succinate + CO2 (R01252, EC 1.14.11.2). Catalysed by prolyl 4-hydroxylase: I633_05910.
Hydroxyproline <=> L-1-Pyrroline-3-hydroxy-5-carboxylate. Hydroxyproline + NAD+ <=> L-1-Pyrroline-3-hydroxy-5-carboxylate + NADH + H+ (R03291, EC 1.5.1.2). Catalysed by pyrroline-5-carboxylate reductase: I633_15810.
Hydroxyproline <=> L-1-Pyrroline-3-hydroxy-5-carboxylate. Hydroxyproline + NADP+ <=> L-1-Pyrroline-3-hydroxy-5-carboxylate + NADPH + H+ (R03293, EC 1.5.1.2). Catalysed by pyrroline-5-carboxylate reductase: I633_15810.
alpha-D-Ribose 1-phosphate <=> D-Ribose 5-phosphate (R01057, EC 5.4.2.2). Catalysed by phosphoglucomutase: I633_07885.
UMP <=> UTP. UTP + H2O <=> UMP + Diphosphate (R00662, EC 3.6.1.-). Catalysed by nucleoside triphosphate pyrophosphatase: I633_01520; UTP pyrophosphatase: I633_07000.
UMP <=> Uracil. UMP + Diphosphate <=> Uracil + 5-Phospho-alpha-D-ribose 1-diphosphate (R00966, EC 2.4.2.9). Catalysed by uracil phosphoribosyltransferase: I633_14795.
UMP <=> Uridine. UTP + Uridine <=> UDP + UMP (R00967). Catalysed by uridine kinase: I633_17930.
UMP <=> Uridine. GTP + Uridine <=> GDP + UMP (R00968, EC 2.7.1.48). Catalysed by uridine kinase: I633_17930.
UMP <=> Uridine. ITP + Uridine <=> IDP + UMP (R00970). Catalysed by uridine kinase: I633_17930.
UMP <=> Uridine. dGTP + Uridine <=> dGDP + UMP (R01880). Catalysed by uridine kinase: I633_17930.
UMP <=> Uridine. dTTP + Uridine <=> dTDP + UMP (R02097). Catalysed by uridine kinase: I633_17930.
UMP <=> Uridine. dCTP + Uridine <=> dCDP + UMP (R02327). Catalysed by uridine kinase: I633_17930.
UMP <=> Uridine. dUTP + Uridine <=> dUDP + UMP (R02332). Catalysed by uridine kinase: I633_17930.
UMP <=> Uracil. UMP + H2O <=> Uracil + D-Ribose 5-phosphate (R12955, EC 3.2.2.10). Catalysed by pyrimidine/purine-5'-nucleotide nucleosidase: I633_04875.
Riboflavin <=> FMN. FMN + H2O <=> Riboflavin + Orthophosphate (R00548, EC 3.1.3.102, 3.1.3.2). Catalysed by tartrate-resistant acid phosphatase type 5: I633_08755; FMN hydrolase / 5-amino-6-(5-phospho-D-ribitylamino)uracil phosphatase: I633_01135.
Thiamin diphosphate <=> Thiamin monophosphate. Thiamin diphosphate + H2O <=> Thiamin monophosphate + Orthophosphate (R00615, EC 3.6.1.-). Catalysed by ribosome biogenesis GTPase / thiamine phosphate phosphatase: I633_02495.
Inositol 1-phosphate <=> myo-Inositol. Inositol 1-phosphate + H2O <=> myo-Inositol + Orthophosphate (R01185, EC 3.1.3.25). Catalysed by myo-inositol-1(or 4)-monophosphatase: I633_14315.
Menaquinone <=> Menaquinol. Menaquinone + H+ + NADH <=> Menaquinol + NAD+ (R02964, EC 1.6.5.2). Catalysed by NAD(P)H dehydrogenase (quinone): I633_11565.
4-Hydroxybenzaldehyde <=> 4-Cresol. 4-Cresol + 4 Oxidized azurin + H2O <=> 4-Hydroxybenzaldehyde + 4 Reduced azurin + 4 H+ (R02675, EC 1.17.9.1). Catalysed by 4-cresol dehydrogenase (hydroxylating) flavoprotein subunit: I633_14495.
2-Polyprenyl-6-methoxyphenol <=> 2-Polyprenyl-6-methoxy-1,4-benzoquinone. 2-Polyprenyl-6-methoxyphenol + Oxygen <=> 2-Polyprenyl-6-methoxy-1,4-benzoquinone + H2O (R08773, EC 1.14.13.-). Catalysed by 2-octaprenyl-6-methoxyphenol hydroxylase: I633_15375.
2-Polyprenyl-6-methoxy-1,4-benzoquinone <=> 2-Polyprenyl-3-methyl-6-methoxy-1,4-benzoquinone. 2-Polyprenyl-6-methoxy-1,4-benzoquinone + S-Adenosyl-L-methionine <=> 2-Polyprenyl-3-methyl-6-methoxy-1,4-benzoquinone + S-Adenosyl-L-homocysteine (R08774). Catalysed by demethylmenaquinone methyltransferase / 2-methoxy-6-polyprenyl-1,4-benzoquinol methylase: I633_18635.
Links Ubiquinol and Ubiquinone. 2 Ubiquinol + Oxygen + 4 H+ <=> 2 Ubiquinone + 2 H2O + 4 H+ (R11325, EC 7.1.1.7). Catalysed by cytochrome bd ubiquinol oxidase subunit I: I633_00510, I633_19645; cytochrome bd ubiquinol oxidase subunit II: I633_18595, I633_19640.
Links Ubiquinol and Ubiquinone. 2 Ubiquinol + Oxygen + 8 H+ <=> 2 Ubiquinone + 2 H2O + 8 H+ (R11335, EC 7.1.1.3). Catalysed by cytochrome o ubiquinol oxidase subunit II: I633_20230; cytochrome o ubiquinol oxidase subunit I: I633_20225.
Carboxynorspermidine <=> Norspermidine. Carboxynorspermidine <=> Norspermidine + CO2 (R09082, EC 4.1.1.96). Catalysed by carboxynorspermidine decarboxylase: I633_16060.
meso-2,6-Diaminoheptanedioate <=> UDP-N-acetylmuramoyl-L-alanyl-gamma-D-glutamyl-meso-2,6-diaminopimelate. ATP + UDP-N-acetylmuramoyl-L-alanyl-D-glutamate + meso-2,6-Diaminoheptanedioate <=> ADP + Orthophosphate + UDP-N-acetylmuramoyl-L-alanyl-gamma-D-glutamyl-meso-2,6-diaminopimelate (R02788, EC 6.3.2.13). Catalysed by UDP-N-acetylmuramoyl-L-alanyl-D-glutamate--2,6-diaminopimelate ligase: I633_15640.
UDP-N-acetylmuramoyl-L-alanyl-gamma-D-glutamyl-meso-2,6-diaminopimelate <=> UDP-N-acetylmuramoyl-L-alanyl-D-glutamyl-6-carboxy-L-lysyl-D-alanyl-D-alanine. ATP + UDP-N-acetylmuramoyl-L-alanyl-gamma-D-glutamyl-meso-2,6-diaminopimelate + D-Alanyl-D-alanine <=> ADP + Orthophosphate + UDP-N-acetylmuramoyl-L-alanyl-D-glutamyl-6-carboxy-L-lysyl-D-alanyl-D-alanine (R04617, EC 6.3.2.10). Catalysed by UDP-N-acetylmuramoyl-tripeptide--D-alanyl-D-alanine ligase: I633_15635.
UDP-N-acetylmuramoyl-L-alanyl-D-glutamyl-6-carboxy-L-lysyl-D-alanyl-D-alanine <=> Undecaprenyl-diphospho-N-acetylmuramoyl-L-alanyl-D-glutamyl-meso-2,6-diaminopimeloyl-D-alanyl-D-alanine. UDP-N-acetylmuramoyl-L-alanyl-D-glutamyl-6-carboxy-L-lysyl-D-alanyl-D-alanine + di-trans,poly-cis-Undecaprenyl phosphate <=> UMP + Undecaprenyl-diphospho-N-acetylmuramoyl-L-alanyl-D-glutamyl-meso-2,6-diaminopimeloyl-D-alanyl-D-alanine (R05630, EC 2.7.8.13). Catalysed by phospho-N-acetylmuramoyl-pentapeptide-transferase: I633_15630.
Sucrose <=> D-Glucose 1-phosphate. Sucrose + Orthophosphate <=> D-Fructose + D-Glucose 1-phosphate (R00803, EC 2.4.1.7). Catalysed by sucrose phosphorylase: I633_12945.
alpha,alpha-Trehalose <=> D-Glucose. alpha,alpha-Trehalose + H2O <=> 2 D-Glucose (R00010, EC 3.2.1.28). Catalysed by alpha,alpha-trehalase: I633_01825.
Cellobiose <=> D-Glucose. Cellobiose + H2O <=> 2 D-Glucose (R00306, EC 3.2.1.21). Catalysed by beta-glucosidase: I633_19605, I633_21360.
Cellulose <=> Cellodextrin. Cellulose + H2O <=> Cellulose + Cellodextrin (R11307, EC 3.2.1.4). Catalysed by endoglucanase: I633_20825.
Cellodextrin <=> Cellobiose. Cellodextrin + (n-2) H2O <=> (n-2) D-Glucose + Cellobiose (R02887, EC 3.2.1.21). Catalysed by beta-glucosidase: I633_19605, I633_21360.
Cellodextrin <=> Cellobiose (R11308, EC 3.2.1.4). Catalysed by endoglucanase: I633_20825.
beta-D-Glucoside <=> D-Glucose. beta-D-Glucoside + H2O <=> D-Glucose + ROH (R03527, EC 3.2.1.21). Catalysed by beta-glucosidase: I633_19605, I633_21360.
D-Glucuronolactone <=> D-Glucarate. D-Glucuronolactone + NAD+ + 2 H2O <=> D-Glucarate + NADH + H+ (R02957, EC 1.2.1.3). Catalysed by aldehyde dehydrogenase (NAD+): I633_02675.
Indole-3-acetaldehyde <=> Indole-3-acetate. Indole-3-acetaldehyde + NAD+ + H2O <=> Indole-3-acetate + NADH + H+ (R02678, EC 1.2.1.3). Catalysed by aldehyde dehydrogenase (NAD+): I633_02675.
(Indol-3-yl)acetamide <=> Indole-3-acetate. (Indol-3-yl)acetamide + H2O <=> Indole-3-acetate + Ammonia (R03096, EC 3.5.1.4). Catalysed by amidase: I633_08235.
L-Formylkynurenine <=> Formylanthranilate. L-Formylkynurenine + H2O <=> Formylanthranilate + L-Alanine (R03936, EC 3.7.1.3). Catalysed by kynureninase: I633_08705.
Anthranilate <=> L-Kynurenine. L-Kynurenine + H2O <=> Anthranilate + L-Alanine (R00987, EC 3.7.1.3). Catalysed by kynureninase: I633_08705.
3-Hydroxyanthranilate <=> Cinnavalininate. 2 3-Hydroxyanthranilate + 4 Oxygen <=> Cinnavalininate + 2 Superoxide + 2 Hydrogen peroxide + 2 H+ (R02670, EC 1.11.1.21, 1.11.1.6). Catalysed by catalase: I633_02355, I633_12960; catalase-peroxidase: I633_17240.
Nicotinate D-ribonucleotide <=> Deamino-NAD+. Deamino-NAD+ + H2O <=> AMP + Nicotinate D-ribonucleotide (R03004, EC 3.6.1.22). Catalysed by NAD+ diphosphatase: I633_19425.
NAD+ <=> NADP+. ATP + NAD+ <=> ADP + NADP+ (R00104, EC 2.7.1.23). Catalysed by NAD+ kinase: I633_07470.
NAD+ <=> NADP+. NADPH + NAD+ <=> NADP+ + NADH (R00112, EC 1.6.1.1). Catalysed by NAD(P) transhydrogenase: I633_17370.
NAD+ <=> Nicotinamide. NAD+ + Histone N6-acetyl-L-lysine + H2O <=> Nicotinamide + Histone-L-lysine + O-Acetyl-ADP-ribose + H+ (R10633, EC 2.3.1.286). Catalysed by NAD-dependent protein deacetylase/lipoamidase: I633_11250.
NAD+ <=> Nicotinamide. NAD+ + Protein N6-acetyl-L-lysine + H2O <=> Nicotinamide + Protein lysine + O-Acetyl-ADP-ribose + H+ (R10634, EC 2.3.1.286). Catalysed by NAD-dependent protein deacetylase/lipoamidase: I633_11250.
NAD+ <=> NADP+. NADPH + NAD+ + H+ <=> NADP+ + NADH + H+ (R13176, EC 7.1.1.1). Catalysed by proton-translocating NAD(P)+ transhydrogenase subunit alpha: I633_20135; proton-translocating NAD(P)+ transhydrogenase subunit beta: I633_20130.
dGDP <=> dGTP. dGTP + Pyruvate <=> dGDP + Phosphoenolpyruvate (R01858, EC 2.7.1.40). Catalysed by pyruvate kinase: I633_12600.
dGDP <=> dGMP. ATP + dGMP <=> ADP + dGDP (R02090, EC 2.7.4.8). Catalysed by guanylate kinase: gmk.
dCDP <=> dCMP. ATP + dCMP <=> ADP + dCDP (R01665, EC 2.7.4.25). Catalysed by CMP/dCMP kinase: I633_11440.
4-Methyl-2-oxopentanoate <=> L-Leucine. L-Leucine + H2O + NAD+ <=> 4-Methyl-2-oxopentanoate + Ammonia + NADH + H+ (R01088, EC 1.4.1.9). Catalysed by leucine dehydrogenase: I633_05880.
Links Enzyme N6-(lipoyl)lysine + 4-Methyl-2-oxopentanoate and [Dihydrolipoyllysine-residue (2-methylpropanoyl)transferase] S-(3-methylbutanoyl)dihydrolipoyllysine. 4-Methyl-2-oxopentanoate + Enzyme N6-(lipoyl)lysine <=> [Dihydrolipoyllysine-residue (2-methylpropanoyl)transferase] S-(3-methylbutanoyl)dihydrolipoyllysine + CO2 (R01702, EC 1.2.4.4). Catalysed by 2-oxoisovalerate dehydrogenase E1 component subunit alpha: I633_10700; 2-oxoisovalerate dehydrogenase E1 component subunit beta: I633_10705.
(Alginate)n <=> Oligouronide with 4-deoxy-alpha-L-erythro-hex-4-enopyranuronosyl group (R03706, EC 4.2.2.3). Catalysed by poly(beta-D-mannuronate) lyase: I633_17220.
2-(alpha-D-Mannosyl)-3-phosphoglycerate <=> 2-O-(alpha-D-Mannosyl)-D-glycerate. 2-(alpha-D-Mannosyl)-3-phosphoglycerate + H2O <=> 2-O-(alpha-D-Mannosyl)-D-glycerate + Orthophosphate (R05790, EC 3.1.3.70). Catalysed by mannosyl-3-phosphoglycerate phosphatase: I633_11635.
L-Alanine <=> Pyruvate. L-Alanine + NAD+ + H2O <=> Pyruvate + Ammonia + NADH + H+ (R00396, EC 1.4.1.1). Catalysed by alanine dehydrogenase: I633_11405.
L-Alanine <=> D-Alanine (R00401, EC 5.1.1.1). Catalysed by alanine racemase: I633_02735.
4-Guanidinobutanamide <=> 4-Guanidinobutanoate. 4-Guanidinobutanamide + H2O <=> 4-Guanidinobutanoate + Ammonia (R03180, EC 3.5.1.4). Catalysed by amidase: I633_08235.
L-Arginine <=> D-Arginine (R00567, EC 5.1.1.10). Catalysed by amino-acid racemase: I633_20895.
Indole <=> L-Tryptophan. L-Serine + Indole <=> L-Tryptophan + H2O (R00674, EC 4.2.1.20). Catalysed by tryptophan synthase alpha chain: I633_07330; tryptophan synthase beta chain: I633_07335.
Pyridoxal phosphate <=> Pyridoxamine phosphate. Pyridoxamine phosphate + H2O + Oxygen <=> Pyridoxal phosphate + Ammonia + Hydrogen peroxide (R00277, EC 1.4.3.5). Catalysed by pyridoxamine 5'-phosphate oxidase: I633_09030, I633_13825.
2-Dehydro-3-deoxy-D-gluconate <=> (4S)-4,6-Dihydroxy-2,5-dioxohexanoate. 2-Dehydro-3-deoxy-D-gluconate + NAD+ <=> (4S)-4,6-Dihydroxy-2,5-dioxohexanoate + NADH + H+ (R01542, EC 1.1.1.127). Catalysed by 2-dehydro-3-deoxy-D-gluconate 5-dehydrogenase: I633_12680.
O-Phospho-L-serine <=> L-Cysteine. O-Phospho-L-serine + Hydrogen sulfide <=> L-Cysteine + Orthophosphate (R07274, EC 2.5.1.47). Catalysed by cysteine synthase: I633_06185, I633_11690.
Thymidine <=> dTMP. ATP + Thymidine <=> ADP + dTMP (R01567, EC 2.7.1.21). Catalysed by thymidine kinase: I633_14780.
dTTP <=> dTMP. dTTP + H2O <=> dTMP + Diphosphate (R11323, EC 3.6.1.-). Catalysed by nucleoside triphosphate pyrophosphatase: I633_01520.
dTMP <=> Thymine. dTMP + H2O <=> Thymine + 2-Deoxy-D-ribose 1-phosphate (R12956, EC 3.2.2.10). Catalysed by pyrimidine/purine-5'-nucleotide nucleosidase: I633_04875.
Thymidine <=> dTMP. dTMP + H2O <=> Thymidine + Orthophosphate (R01569, EC 3.1.3.89). Catalysed by 5'-deoxynucleotidase: I633_12015, I633_12095, I633_12465.
7,8-Diaminononanoate <=> 8-Amino-7-(carboxyamino)nonanoate. 7,8-Diaminononanoate + CO2 <=> 8-Amino-7-(carboxyamino)nonanoate (R12933, EC 6.3.3.3). Catalysed by dethiobiotin synthetase: I633_07160.
3-Hydroxypimeloyl-CoA <=> 3-Oxopimeloyl-CoA. 3-Hydroxypimeloyl-CoA + NAD+ <=> 3-Oxopimeloyl-CoA + NADH + H+ (R05305, EC 1.1.1.35). Catalysed by 3-hydroxyacyl-CoA dehydrogenase / enoyl-CoA hydratase / 3-hydroxybutyryl-CoA epimerase / enoyl-CoA isomerase: fadB; 3-hydroxyacyl-CoA dehydrogenase: I633_09075.
3-Oxopimeloyl-CoA <=> Glutaryl-CoA. 3-Oxopimeloyl-CoA + CoA <=> Glutaryl-CoA + Acetyl-CoA (R05586, EC 2.3.1.16). Catalysed by acetyl-CoA acyltransferase: fadI.
Biotin <=> Biotinyl-5'-AMP. ATP + Biotin <=> Diphosphate + Biotinyl-5'-AMP (R01074, EC 6.3.4.15). Catalysed by BirA family transcriptional regulator, biotin operon repressor / biotin---[acetyl-CoA-carboxylase] ligase: I633_18085.
Biotinyl-5'-AMP <=> Holo-[carboxylase]. Biotinyl-5'-AMP + Apo-[carboxylase] <=> AMP + Holo-[carboxylase] (R05145, EC 6.3.4.15). Catalysed by BirA family transcriptional regulator, biotin operon repressor / biotin---[acetyl-CoA-carboxylase] ligase: I633_18085.
Allantoate <=> (S)-Ureidoglycine. Allantoate + H2O <=> (S)-Ureidoglycine + Ammonia + CO2 (R02423, EC 3.5.3.9). Catalysed by allantoate deiminase: I633_08205.
HCO3- <=> CO2. HCO3- + H+ <=> CO2 + H2O (R10092, EC 4.2.1.1). Catalysed by carbonic anhydrase: I633_05735.
Maltose <=> D-Glucose. Amylose + n D-Glucose <=> n Maltose (R05196, EC 2.4.1.25). Catalysed by 4-alpha-glucanotransferase: malQ.
7,8-Dihydrobiopterin <=> Biopterin. 7,8-Dihydrobiopterin + NADP+ <=> Biopterin + NADPH + H+ (R12644, EC 1.5.1.33). Catalysed by pteridine reductase: I633_08270.
Tetrahydrobiopterin <=> Biopterin. Tetrahydrobiopterin + 2 NADP+ <=> Biopterin + 2 NADPH + 2 H+ (R01812, EC 1.5.1.33). Catalysed by pteridine reductase: I633_08270.
Tetrahydrobiopterin <=> 4a-Hydroxytetrahydrobiopterin. L-Phenylalanine + Tetrahydrobiopterin + Oxygen <=> L-Tyrosine + 4a-Hydroxytetrahydrobiopterin (R07211, EC 1.14.16.1). Catalysed by phenylalanine-4-hydroxylase: phhA.
4a-Hydroxytetrahydrobiopterin <=> Dihydrobiopterin. 4a-Hydroxytetrahydrobiopterin <=> Dihydrobiopterin + H2O (R04734, EC 4.2.1.96). Catalysed by 4a-hydroxytetrahydrobiopterin dehydratase: I633_09155.
Tetrahydrobiopterin <=> 7,8-Dihydrobiopterin. Tetrahydrobiopterin + NADP+ <=> 7,8-Dihydrobiopterin + NADPH + H+ (R11765, EC 1.5.1.3, 1.5.1.33). Catalysed by dihydrofolate reductase: I633_02980; pteridine reductase: I633_08270.
Naringenin <=> Naringenin 7-O-beta-D-glucoside. Naringenin 7-O-beta-D-glucoside + H2O <=> Naringenin + beta-D-Glucose (R13081, EC 3.2.1.21). Catalysed by beta-glucosidase: I633_19605, I633_21360.
(S)-4-Hydroxymandelonitrile <=> Dhurrin. Dhurrin + H2O <=> (S)-4-Hydroxymandelonitrile + beta-D-Glucose (R10035, EC 3.2.1.21). Catalysed by beta-glucosidase: I633_19605, I633_21360.
Reduced FMN <=> Prenylated FMNH2. Dimethylallyl phosphate + Reduced FMN <=> Prenylated FMNH2 + Orthophosphate (R11225, EC 2.5.1.129). Catalysed by flavin prenyltransferase: I633_01195.
S-(Hydroxymethyl)glutathione <=> S-Formylglutathione. S-(Hydroxymethyl)glutathione + NAD+ <=> S-Formylglutathione + NADH + H+ (R06983, EC 1.1.1.284). Catalysed by S-(hydroxymethyl)glutathione dehydrogenase / alcohol dehydrogenase: I633_15960.
S-Formylglutathione <=> Formate. S-Formylglutathione + H2O <=> Formate + Glutathione (R00527, EC 3.1.2.12). Catalysed by S-formylglutathione hydrolase: I633_17485.
Molybdoenzyme molybdenum cofactor <=> Guanylyl molybdenum cofactor. Molybdoenzyme molybdenum cofactor + GTP <=> Guanylyl molybdenum cofactor + Diphosphate (R11581, EC 2.7.7.77). Catalysed by molybdenum cofactor guanylyltransferase: I633_08900, I633_19945.
Molybdoenzyme molybdenum cofactor <=> Cytidylyl molybdenum cofactor. Molybdoenzyme molybdenum cofactor + CTP <=> Cytidylyl molybdenum cofactor + Diphosphate (R11582, EC 2.7.7.76). Catalysed by molybdenum cofactor cytidylyltransferase: I633_11675.
5-Oxoproline <=> L-Glutamate. ATP + 5-Oxoproline + 2 H2O <=> ADP + Orthophosphate + L-Glutamate (R00251, EC 3.5.2.9). Catalysed by 5-oxoprolinase (ATP-hydrolysing) subunit A: I633_11965.
Propanoate <=> Propanoyl-CoA. ATP + Propanoate + CoA <=> AMP + Diphosphate + Propanoyl-CoA (R00925, EC 6.2.1.1). Catalysed by acetyl-CoA synthetase: I633_18035.
Propanoate <=> Propanoyl phosphate. ATP + Propanoate <=> ADP + Propanoyl phosphate (R01353, EC 2.7.2.1). Catalysed by acetate kinase: I633_07595.
D-Tagatose 6-phosphate <=> D-Tagatose 1,6-bisphosphate. D-Tagatose 6-phosphate + ATP <=> D-Tagatose 1,6-bisphosphate + ADP (R03236, EC 2.7.1.11). Catalysed by 6-phosphofructokinase 1: I633_10565.
D-Tagatose 6-phosphate <=> D-Tagatose 1,6-bisphosphate. CTP + D-Tagatose 6-phosphate <=> CDP + D-Tagatose 1,6-bisphosphate (R03237, EC 2.7.1.11). Catalysed by 6-phosphofructokinase 1: I633_10565.
D-Tagatose 6-phosphate <=> D-Tagatose 1,6-bisphosphate. UTP + D-Tagatose 6-phosphate <=> UDP + D-Tagatose 1,6-bisphosphate (R03238, EC 2.7.1.11). Catalysed by 6-phosphofructokinase 1: I633_10565.
D-Tagatose 6-phosphate <=> D-Tagatose 1,6-bisphosphate. ITP + D-Tagatose 6-phosphate <=> IDP + D-Tagatose 1,6-bisphosphate (R03239, EC 2.7.1.11). Catalysed by 6-phosphofructokinase 1: I633_10565.
myo-Inositol 4-phosphate <=> myo-Inositol. myo-Inositol 4-phosphate + H2O <=> myo-Inositol + Orthophosphate (R01186, EC 3.1.3.25). Catalysed by myo-inositol-1(or 4)-monophosphatase: I633_14315.
N-Carbamoylputrescine <=> Putrescine. N-Carbamoylputrescine + H2O <=> Putrescine + CO2 + Ammonia (R01152, EC 3.5.1.53). Catalysed by N-carbamoylputrescine amidase: I633_19240.
4-Aminobutyraldehyde <=> 4-Aminobutanoate. 4-Aminobutyraldehyde + NADP+ + H2O <=> 4-Aminobutanoate + NADPH + H+ (R01986, EC 1.2.1.3). Catalysed by aldehyde dehydrogenase (NAD+): I633_02675.
4-Aminobutyraldehyde <=> 4-Aminobutanoate. 4-Aminobutyraldehyde + NAD+ + H2O <=> 4-Aminobutanoate + NADH + H+ (R02549, EC 1.2.1.3). Catalysed by aldehyde dehydrogenase (NAD+): I633_02675.
Putrescine <=> N-Acetylputrescine. Acetyl-CoA + Putrescine <=> CoA + N-Acetylputrescine (R01154, EC 2.3.1.57). Catalysed by diamine N-acetyltransferase: I633_13110.
Carboxyspermidine <=> Spermidine. Carboxyspermidine <=> Spermidine + CO2 (R09081, EC 4.1.1.96). Catalysed by carboxynorspermidine decarboxylase: I633_16060.
Agmatine <=> N1-[(S)-3-amino-3-carboxypropyl]agmatine. N1-[(S)-3-amino-3-carboxypropyl]agmatine + NADP+ + H2O <=> Agmatine + L-Aspartate 4-semialdehyde + NADPH + H+ (R13291, EC 1.5.1.55). Catalysed by carboxyaminopropylagmatine dehydrogenase: I633_16055.
